A KEGG organism pathway
Organism: Sphingopyxis macrogoltabida EY-1 (Prokaryotes > Bacteria > Alphaproteobacteria > Sphingopyxis)
The steps and any description are KEGG's general ones. This genome's genes are matched to them by orthology.

[Reaction sequence 1]
Step 1: D-Glucuronate <=> D-Fructuronate (R01482, EC 5.3.1.12). Catalysed by glucuronate isomerase: AN936_19350.
Step 2: D-Fructuronate <=> D-Mannonate. D-Mannonate + NAD+ <=> D-Fructuronate + NADH + H+ (R02454, EC 1.1.1.57). Catalysed by fructuronate reductase: AN936_19345.
Step 3: D-Mannonate <=> 2-Dehydro-3-deoxy-D-gluconate. D-Mannonate <=> 2-Dehydro-3-deoxy-D-gluconate + H2O (R05606, EC 4.2.1.8). Catalysed by mannonate dehydratase: AN936_19645.
Step 4: 2-Dehydro-3-deoxy-D-gluconate <=> 2-Dehydro-3-deoxy-6-phospho-D-gluconate. ATP + 2-Dehydro-3-deoxy-D-gluconate <=> ADP + 2-Dehydro-3-deoxy-6-phospho-D-gluconate (R01541, EC 2.7.1.45). Catalysed by 2-dehydro-3-deoxygluconokinase: AN936_19380.
Step 5: 2-Dehydro-3-deoxy-6-phospho-D-gluconate <=> Pyruvate + D-Glyceraldehyde 3-phosphate. 2-Dehydro-3-deoxy-6-phospho-D-gluconate <=> D-Glyceraldehyde 3-phosphate + Pyruvate (R05605, EC 4.1.2.14). Catalysed by 2-dehydro-3-deoxyphosphogluconate aldolase / (4S)-4-hydroxy-2-oxoglutarate aldolase: AN936_15750.

[Further reactions]
UDP-glucose <=> UDP-glucuronate. UDP-glucose + H2O + 2 NAD+ <=> UDP-glucuronate + 2 NADH + 2 H+ (R00286, EC 1.1.1.22). Catalysed by UDPglucose 6-dehydrogenase: AN936_19055.
D-Glucose 1-phosphate => UDP-glucose. UTP + D-Glucose 1-phosphate <=> Diphosphate + UDP-glucose (R00289, EC 2.7.7.9). Catalysed by UTP--glucose-1-phosphate uridylyltransferase: AN936_01195.
D-Galacturonate <=> D-Tagaturonate (R01983, EC 5.3.1.12). Catalysed by glucuronate isomerase: AN936_19350.
2,5-Dioxopentanoate => 2-Oxoglutarate. 2,5-Dioxopentanoate + NAD+ + H2O <=> 2-Oxoglutarate + NADH + H+ (R11768, EC 1.2.1.-). Catalysed by alpha-ketoglutaric semialdehyde dehydrogenase: AN936_21755.
5-Dehydro-4-deoxy-D-glucuronate <=> (4S)-4,6-Dihydroxy-2,5-dioxohexanoate (R04383, EC 5.3.1.17). Catalysed by 4-deoxy-L-threo-5-hexosulose-uronate ketol-isomerase: AN936_19390.
2-Dehydro-3-deoxy-D-gluconate <=> (4S)-4,6-Dihydroxy-2,5-dioxohexanoate. 2-Dehydro-3-deoxy-D-gluconate + NAD+ <=> (4S)-4,6-Dihydroxy-2,5-dioxohexanoate + NADH + H+ (R01542, EC 1.1.1.127). Catalysed by 2-dehydro-3-deoxy-D-gluconate 5-dehydrogenase: AN936_19385.
D-Ribulose 5-phosphate <=> D-Xylulose 5-phosphate (R01529, EC 5.1.3.1). Catalysed by ribulose-phosphate 3-epimerase: AN936_00455.

The pathway described above: Pentose and glucuronate interconversions - Sphingopyxis macrogoltabida EY-1
KEGG pathway smag00040
Class: Metabolism > Carbohydrate metabolism

[Modules complete in this genome]
Glucuronate degradation, glucuronate => pyruvate + glyceraldehyde-3P (M00061)
